One subsystem of Path2Models BMID000000140585, a genome-scale metabolic model of Francisella tularensis subsp. tularensis (strain WY96-3418): 1 reaction and 1 gene.
The model assigns no subsystems; reactions are grouped by the KEGG pathway of their KEGG reaction, so a group may be only a fragment of its pathway. Arrows are two-way because the pipeline did not curate directions.

1. Phosphonoacetate phosphonohydrolase, EC 3.11.1.2
   H2O + hydrogen phosphonatoacetate(2-) <=> H(+) + acetate + phosphate  (intracellular)
   Genes: FTW_0997

Subsystem: Phosphonate and phosphinate metabolism